AGORA2 Helicobacter pylori Hp A 11: Vitamin B2 metabolism
Organism: Helicobacter pylori Hp A 11
11 reactions and 10 genes.
Reactions are grouped by the subsystem they have in other AGORA2 strains.

1. 3,4-Dihydroxy-2-butanone-4-phosphate synthase (DB4PS), EC 4.1.99.12
   D-ribulose 5-phosphate(2-) => 3,4-dihydroxy-2-butanone 4-phosphate + Formate + H+  (cytoplasm)
   Genes: 992035.3.863_6.peg
   MetaNetX MNXR26412

2. riboflavin synthase (RBFSa), EC 2.5.1.9
   4-(1-D-Ribitylamino)-5-aminouracil + 3,4-dihydroxy-2-butanone 4-phosphate => 6,7-Dimethyl-8-(1-D-ribityl)lumazine + 2 H2O + phosphate  (cytoplasm)
   Genes: 992035.3.246_8.peg
   MetaNetX MNXR82301

3. riboflavin synthase (RBFSb), EC 2.5.1.9
   2 6,7-Dimethyl-8-(1-D-ribityl)lumazine => 4-(1-D-Ribitylamino)-5-aminouracil + Riboflavin  (cytoplasm)
   Genes: 992035.3.229_10.peg
   MetaNetX MNXR84099

4. Riboflavin Kinase (RBFK), EC 2.7.1.26
   ATP + Riboflavin => ADP + FMN + H+  (cytoplasm)
   Genes: 992035.3.696_17_19.peg
   KEGG R00549; MetaNetX MNXR103429

5. FMN Adenylyltransferase (FMNAT), EC 2.7.7.2
   ATP + FMN + H+ => FAD + Diphosphate  (cytoplasm)
   Genes: 992035.3.696_17_19.peg
   Rhea 17240; KEGG R00161; MetaNetX MNXR95501

6. diaminohydroxyphosphoribosylaminopryrimidine deaminase (25drapp) (DHPPDA2), EC 3.5.4.26
   2,5-Diamino-6-(ribosylamino)-4-(3H)-pyrimidinone 5-phosphate + H2O + H+ => 5-Amino-6-(5-phosphoribosylamino)uracil + Ammonium  (cytoplasm)
   Genes: 992035.3.132_2_5.peg

7. 5-amino-6-(5-phosphoribosylamino)uracil reductase (APRAUR), EC 1.1.1.193
   5-Amino-6-(5-phosphoribosylamino)uracil + H+ + NADPH => 5-Amino-6-(5-phosphoribitylamino)uracil + NADP+  (cytoplasm)
   Genes: 992035.3.132_2_5.peg
   MetaNetX MNXR745

8. Ferroxidase (FERO), EC 1.16.3.1
   4 Fe2+ + 4 H+ + O2 => 4 Fe3+ + 2 H2O  (cytoplasm)
   Genes: HPHPA11_RS04915
   MetaNetX MNXR2250

9. GTP cyclohydrolase II (GTPCII), EC 3.5.4.25
   GTP + 3 H2O => 2,5-Diamino-6-hydroxy-4-(5-phosphoribosylamino)-pyrimidine + Formate + 2 H+ + Diphosphate  (cytoplasm)
   Genes: 992035.3."863_6.peg or 992035.3.865".peg
   MetaNetX MNXR2835

10. diaminohydroxyphosphoribosylaminopyrimidine deaminase (DHPPDA), EC 3.5.4.26
   2,5-Diamino-6-hydroxy-4-(5-phosphoribosylamino)-pyrimidine + H2O + H+ => 5-Amino-6-(5-phosphoribosylamino)uracil + Ammonium  (cytoplasm)
   Genes: HPHPA11_RS03135 and HPHPA11_RS03135
   MetaNetX MNXR82287

11. GTP diphosphokinase (GTPDPK), EC 2.7.6.5
   ATP + GTP => AMP + Guanosine 3-diphosphate 5-triphosphate + H+  (cytoplasm)
   Genes: HPHPA11_RS06785
   MetaNetX MNXR69192

Genes: 992035.3.132_2_5.peg, 992035.3.863_6.peg, HPHPA11_RS03135, HPHPA11_RS04915, 992035.3.696_17_19.peg, 992035.3."863_6.peg, 992035.3.865".peg, HPHPA11_RS06785, 992035.3.246_8.peg, 992035.3.229_10.peg